Sulfur metabolism in an organism or community that the file does not name
Subsystem of Model Exported from COBRA Toolbox (emilpaulitz/PCM), a genome-scale metabolic model of an organism or community that the file does not name. It holds 4 reactions and 19 genes.

1. O3-acetyl-L-serine:hydrogen-sulfide 2-amino-2-carboxyethyltransferase; (R00897), EC 2.5.1.47
   Hydrosulfide + O-Acetyl-L-serine => Acetate + Cysteine  (chloroplast)
   Genes: CFC21_034114 or CFC21_039936 or CFC21_046011 or CFC21_063958 or lcl_CM022217.1_prot_KAF7021117.1_1107 or lcl_CM022218.1_prot_KAF7027952.1_1399 or lcl_CM022219.1_prot_KAF7035086.1_1042

2. adenylylsulfate sulfohydrolase (R00531), EC 3.6.2.1
   H2O, water + Adenosine 5-phosphosulfate => Adenosine 5-monophosphate + Sulfate + 2 H+, proton  (chloroplast)
   Genes: CFC21_104931 or CFC21_111104 or lcl_CM022220.1_prot_KAF7042484.1_1587 or lcl_CM022221.1_prot_KAF7049144.1_2305 or lcl_CM022222.1_prot_KAF7054017.1_2316
   Note: Imported from aragem model, gpr from Uniprot

3. ATP:adenylylsulfate 3'-phosphotransferase (R00509), EC 2.7.1.25
   Adenosine 5-triphosphate + 3 H+, proton + Adenosine 5-phosphosulfate => Adenosine 5-diphosphate + 3'-Phosphoadenylyl sulfate  (chloroplast)
   Genes: CFC21_022791 or CFC21_033914 or CFC21_045812 or CFC21_045827 or CFC21_051255 or CFC21_058562 or CFC21_062642
   Note: Imported from aragem model, gpr from Uniprot

4. succinyl-CoA:L-homoserine O-succinyltransferase (R01777), EC 2.3.1.46
   Homoserine + Succinyl-CoA <=> CoA + 4 H+, proton + O-Succinyl-L-homoserine  (chloroplast)
   Genes: unknown gene